De Novo Triacylglycerol Biosynthesis TG(20:0/16:1(9Z)/20:5(5Z,8Z,11Z,14Z,17Z)) (SMP0019064, PW019939)

Organism: Homo sapiens
Category: Metabolite Pathway / Metabolic

Summary:
A triglyceride (TG, triacylglycerol, TAG, or triacylglyceride) is an ester derived from glycerol and three fatty acids. Triglycerides are the main constituents of body fat in humans and other animals, as well as vegetable fat. They are also present in the blood to enable the bidirectional transference of adipose fat and blood glucose from the liver, and are a major component of human skin oils. (Wikipedia) De novo biosynthesis of triglycerides is also known as the phosphatidic acid pathway, and it is mainly associated with the liver and adipose tissue. All membrane-localized enzymes are coloured dark green in the image. First, dihydroxyacetone phosphate (or glycerone phosphate) from glycolysis is used by the cytosolic enzyme glycerol-3-phosphate dehydrogenase [NAD(+)] to synthesize sn-glycerol 3-phosphate. Second, the mitochondrial outer membrane enzyme glycerol-3-phosphate acyltransferase esterifies an acyl-group to the sn-1 position of sn-glycerol 3-phosphate to form 1-acyl-sn-glycerol 3-phosphate (lysophosphatidic acid or LPA). The next three steps are localized to the endoplasmic reticulum membrane. The enzyme 1-acyl-sn-glycerol-3-phosphate acyltransferase converts LPA into phosphatidic acid (1,2-diacyl-sn-glycerol 3-phosphate) by esterifying an acyl-group to the sn-2 position of the glycerol backbone. Next, magnesium-dependent phosphatidate phosphatase catalyzes the conversion of phosphatidic acid into diacylglycerol. Last, the enzyme diacylglycerol O-acyltransferase synthesizes triacylglycerol from diacylglycerol and a fatty acyl-CoA.

Reactions and transport:
1. NADH + Dihydroxyacetone phosphate + Hydrogen Ion => NAD + Glycerol 3-phosphate; catalysed by Glycerol-3-phosphate dehydrogenase [NAD(+)], cytoplasmic (GPD1)
2. Eicosanoyl-CoA + Glycerol 3-phosphate => Coenzyme A + LPA(20:0/0:0); catalysed by Glycerol-3-phosphate acyltransferase 1, mitochondrial (GPAM)
3. LPA(20:0/0:0) + Palmitoleyl-CoA => Coenzyme A + PA(20:0/16:1(9Z)); catalysed by 1-acyl-sn-glycerol-3-phosphate acyltransferase alpha (AGPAT1)
4. PA(20:0/16:1(9Z)) + Water => DG(20:0/16:1(9Z)/0:0) + Phosphate; catalysed by Phosphatidate phosphatase LPIN1 (LPIN1)
5. DG(20:0/16:1(9Z)/0:0) + Eicosapentaenoyl-CoA => Coenzyme A + TG(20:0/16:1(9Z)/20:5(5Z,8Z,11Z,14Z,17Z)); catalysed by Diacylglycerol O-acyltransferase 1 (DGAT1)

Linked pathways:
Glycolysis via Dihydroxyacetone phosphate

Proteins:
Glycerol-3-phosphate acyltransferase 1, mitochondrial (GPAM, Q9HCL2); Glycerol-3-phosphate dehydrogenase [NAD(+)], cytoplasmic (GPD1, P21695); 1-acyl-sn-glycerol-3-phosphate acyltransferase alpha (AGPAT1, Q99943); Diacylglycerol O-acyltransferase 1 (DGAT1, O75907); Phosphatidate phosphatase LPIN1 (LPIN1, Q14693)

Metabolites:
Coenzyme A; DG(20:0/16:1(9Z)/0:0); Dihydroxyacetone phosphate; Eicosanoyl-CoA; Eicosapentaenoyl-CoA; Glycerol 3-phosphate; Hydrogen Ion; LPA(20:0/0:0); NAD; NADH; PA(20:0/16:1(9Z)); Palmitoleyl-CoA; Phosphate; TG(20:0/16:1(9Z)/20:5(5Z,8Z,11Z,14Z,17Z)); Water

References:
PMID 18238778, PMID 21873652, PMID 16214399, PMID 8944226, PMID 24549054, PMID 7772607, PMID 14702039, PMID 17974005